Porphyrin and chlorophyll metabolism in Ruminococcus sp. CAG:563
Subsystem of 1262961.0 (lanl/friendlyNets), a genome-scale metabolic model of Ruminococcus sp. CAG:563. It holds 14 reactions and 2 genes.
The model file names no subsystems; reactions are grouped by the subsystem or pathway that their identifiers have in BiGG, VMH, KEGG or MetaCyc, so a group may be only a fragment of its pathway.

- tRNA-Glu + ATP + L-Glutamate -> L-Glutamyl-tRNA-Glu + PPi + AMP + H+ in the cytosol. L-Glutamate:tRNA(Glu) ligase (AMP-forming) (EC 6.1.1.17, 6.1.1.24), encoded by CDA91669.1 or CDA91669.1.
- 2 5-Aminolevulinate -> 2 H2O + H+ + Porphobilinogen in the cytosol. 5-aminolevulinate hydro-lyase (adding 5-aminolevulinate and cyclizing; porphobilinogen-forming) (EC 4.2.1.24), no gene assigned.
- 4 Porphobilinogen + H2O -> Hydroxymethylbilane + 4 NH3 in the cytosol. porphobilinogen:(4-[2-carboxyethyl]-3-[carboxymethyl]pyrrol-2-yl)methyltransferase (hydrolysing) (EC 2.5.1.61, 4.3.1.8), no gene assigned.
- Hydroxymethylbilane -> UroporphyrinogenIII + H2O in the cytosol. Hydroxymethylbilane hydro-lyase(cyclizing) (EC 4.2.1.75), no gene assigned.
- 2 S-Adenosyl-L-methionine + UroporphyrinogenIII -> 2 S-Adenosyl-homocysteine + H+ + Precorrin 2 in the cytosol. S-Adenosyl-L-methionine:uroporphyrin-III C-methyltransferase (EC 2.1.1.107), no gene assigned.
- Precorrin 2 + NAD -> Sirohydrochlorin + NADH + 2 H+ in the cytosol. S-Adenosyl-L-methionine:uroporphyrin-III C-methyltransferase (EC 1.3.1.76), no gene assigned.
- Sirohydrochlorin + Fe2+ -> 2 H+ + Siroheme in the cytosol. S-Adenosyl-L-methionine:uroporphyrin-III C-methyltransferase (EC 4.99.1.4), no gene assigned.
- ATP + H+ + Cobinamide -> Triphosphate + Adenosyl cobinamide in the cytosol. ATP:cobinamide Cobeta-adenosyltransferase (EC 2.5.1.17), no gene assigned.
- Adenosyl cobinamide + ATP -> Adenosyl cobinamide phosphate + ADP + H+ in the cytosol. Adenosyl cobinamide kinase (EC 2.7.1.156), no gene assigned.
- GTP + Adenosyl cobinamide phosphate -> Adenosylcobinamide-GDP + PPi + H+ in the cytosol. Adenosyl cobinamide phosphate guanyltransferase (EC 2.7.7.62), no gene assigned.
- alpha-Ribazole + Adenosylcobinamide-GDP -> H+ + GMP + Calomide in the cytosol. Adenosylcobalamin 5'-phosphate synthase (EC 2.7.8.26), no gene assigned.
- 3 O2 + 2 ProtoporphyrinogenIX -> 6 H2O + 2 Protoporphyrin in the cytosol. Protoporphyrinogen-IX:oxygen oxidoreductase (EC 1.3.3.4), no gene assigned.
- Nicotinate ribonucleotide + Dimethylbenzimidazole -> H+ + Niacin + alpha-Ribazole 5'-phosphate in the cytosol. Nicotinate-nucleotide:dimethylbenzimidazole phospho-D-ribosyltransferase (EC 2.4.2.21), no gene assigned.
- alpha-Ribazole 5'-phosphate + H2O -> alpha-Ribazole + Phosphate in the cytosol. alpha-ribazole 5-phosphate phosphatase (EC 3.1.3.73), encoded by CDA92313.1.